One subsystem of Bifidobacterium longum infantis ATCC 15697 (SysBioengLab/iLR578), a genome-scale metabolic model of Bifidobacterium longum subsp. infantis: 3 reactions and 2 genes.

reaction | equation | compartment | EC | gene rule | PMID
ATP:(R)-Glycerate 3-Phosphotransferase Ec:2.7.1.31 | ATP + D-glycerate -> 3-Phospho-D-glycerate + ADP + proton | cytosol | 2.7.1.31 | Blon_1484 | -
Isocitrate:NADP+ Oxidoreductase (Decarboxylating) Ec:1.1.1.42 | Isocitrate + Nicotinamide adenine dinucleotide phosphate <-> oxalatosuccinate(3-) + proton + Nicotinamide adenine dinucleotide phosphate - reduced | cytosol | 1.1.1.42 | Blon_1051 | -
Oxalosuccinate:NADP+ Oxidoreductase (Decarboxylating) Ec:1.1.1.42 | oxalatosuccinate(3-) + proton -> 2-Oxoglutarate + carbon dioxide | cytosol | 1.1.1.42 | Blon_1051 | -

Subsystem: Unassigned